One subsystem of KBase model GCF_000828835.1, a genome-scale metabolic model of Thioploca ingrica: 11 reactions and 18 genes.
The model file names no subsystems; reactions are grouped by the subsystem or pathway that their identifiers have in BiGG, VMH, KEGG or MetaCyc, so a group may be only a fragment of its pathway.

1. CDPglucose 4,6-hydro-lyase, EC 4.2.1.45
   CDP-glucose => H2O + CDP-4-dehydro-6-deoxy-D-glucose  (cytosol)
   Genes: THII_RS08325

2. UDP-6-sulfo-6-deoxyglucose sulfohydrolase, EC 3.13.1.1
   UDP-glucose + Sulfite <=> H2O + UDP-6-sulfoquinovose  (cytosol)
   Genes: THII_RS18165

3. UDP-N-acetylmuramate:NADP+ oxidoreductase, EC 1.1.1.158, 1.3.1.98
   NADP + UDP-MurNAc <=> NADPH + H+ + UDP-N-acetylglucosamine enolpyruvate  (cytosol)
   Genes: THII_RS12530 and THII_RS08090

4. Phosphoenolpyruvate:UDP-N-acetyl-D-glucosamine 1-carboxyvinyl-transferase, EC 2.5.1.7
   UDP-N-acetylglucosamine + Phosphoenolpyruvate <=> Phosphate + UDP-N-acetylglucosamine enolpyruvate  (cytosol)
   Genes: THII_RS01850

5. chitobiose N-acetylglucosaminohydrolase, EC 3.2.1.52
   H2O + Chitobiose => 2 N-Acetyl-D-glucosamine  (cytosol)
   Genes: THII_RS06045

6. Acetyl-CoA:D-glucosamine-1-phosphate N-acetyltransferase, EC 2.3.1.157
   Acetyl-CoA + D-Glucosamine1-phosphate => CoA + H+ + N-Acetyl-D-glucosamine1-phosphate  (cytosol)
   Genes: THII_RS15760 and THII_RS08660

7. UTP:N-acetyl-alpha-D-glucosamine-1-phosphate uridylyltransferase, EC 2.7.7.23
   UTP + N-Acetyl-D-glucosamine1-phosphate <=> PPi + UDP-N-acetylglucosamine  (cytosol)
   Genes: THII_RS15760 and THII_RS08660

8. UDP-N-acetyl-D-glucosamine 2-epimerase, EC 3.2.1.183, 5.1.3.14
   H2O + UDP-N-acetylglucosamine => UDP + N-Acetyl-D-mannosamine  (cytosol)
   Genes: THII_RS03170

9. UDP-N-acetyl-D-glucosamine 4-epimerase, EC 5.1.3.2, 5.1.3.7
   UDP-N-acetylglucosamine <=> UDP-N-acetyl-D-galactosamine  (cytosol)
   Genes: THII_RS00275 and THII_RS19455 and THII_RS12390 and THII_RS08335 and THII_RS18930 and THII_RS06250 and THII_RS03650 and THII_RS08100

10. UDP-N-acetyl-D-glucosamine 2-epimerase, EC 5.1.3.14
   UDP-N-acetylglucosamine <=> UDP-N-acetyl-D-mannosamine  (cytosol)
   Genes: THII_RS03170

11. D-Glucosamine 1-phosphate 1,6-phosphomutase, EC 5.4.2.10
   D-Glucosamine1-phosphate <=> D-Glucosamine phosphate  (cytosol)
   Genes: THII_RS14090

Subsystem: Amino sugar and nucleotide sugar metabolism